bigg_universe (cdanielmachado/carveme): Threonine and Lysine Metabolism
Organism: an organism or community that the file does not name
32 reactions.
The model file names no subsystems; reactions are grouped by the subsystem or pathway that their identifiers have in BiGG, VMH, KEGG or MetaCyc, so a group may be only a fragment of its pathway.

1. L aminoadipate semialdehyde dehydrogenase  NADPH, EC 1.2.1.95
   L 2 Aminoadipate + ATP + H+ + NADPH <-> L 2 Aminoadipate 6 semialdehyde + AMP + NADP+ + Diphosphate  (cytosol)

2. L aminoadipate semialdehyde dehydrogenase  NADH, EC 1.2.1.31
   L 2 Aminoadipate + ATP + H+ + NADH <-> L 2 Aminoadipate 6 semialdehyde + AMP + NAD+ + Diphosphate  (cytosol)

3. Saccharopine dehydrogenase  NADP  L glutamate forming, EC 1.5.1.10, 1.5.1.9
   L 2 Aminoadipate 6 semialdehyde + L-Glutamate + H+ + NADPH <-> H2O + NADP+ + L Saccharopine  (cytosol)

4. Saccharopine dehydrogenase  NAD  L lysine forming, EC 1.5.1.7
   H2O + NAD+ + L Saccharopine <-> 2-Oxoglutarate + H+ + L-Lysine + NADH  (cytosol)

5. Succinyldiaminopimelate transaminase, EC 2.6.1.17
   2-Oxoglutarate + N-Succinyl-LL-2,6-diaminoheptanedioate <-> L-Glutamate + N-Succinyl-2-L-amino-6-oxoheptanedioate  (cytosol)

6. Tetrahydrodipicolinate succinylase, EC 2.3.1.117
   H2O + Succinyl-CoA + 2,3,4,5-Tetrahydrodipicolinate <-> CoA + N-Succinyl-2-L-amino-6-oxoheptanedioate  (cytosol)

7. Diaminopimelate decarboxylase, EC 4.1.1.20
   Meso-2,6-Diaminoheptanedioate + H+ <-> CO2 + L-Lysine  (cytosol)

8. Lysine 2,3-aminomutase, EC 5.4.3.2
   L-Lysine <-> (3S)-3,6-Diaminohexanoate  (cytosol)

9. BLAT
   (3S)-3,6-Diaminohexanoate + Acetyl-CoA <-> CoA + H+ + N-epsilon-acetyl-beta-lysine  (cytosol)

10. Lysine decarboxylase, EC 4.1.1.18
   H+ + L-Lysine <-> 1,5-Diaminopentane + CO2  (cytosol)

11. Aspartate kinase, EC 2.7.2.4
   L-Aspartate + ATP <-> 4-Phospho-L-aspartate + ADP  (cytosol)

12. Aspartate-semialdehyde dehydrogenase, EC 1.2.1.11
   L-Aspartate 4-semialdehyde + NADP+ + Phosphate <-> 4-Phospho-L-aspartate + H+ + NADPH  (cytosol)

13. L-allo-threonine dehydrogenase, EC 1.1.1.381
   L-Allo-threonine + NADP+ <-> L-2-Amino-3-oxobutanoate + H+ + NADPH  (cytosol)

14. L-2-amino-3-oxobutanoate decarboxylation (spontaneous), EC 1.1.1.381
   L-2-Amino-3-oxobutanoate + H+ <-> Aminoacetone + CO2  (cytosol)

15. Aminopropanol dehydrogenase reversible, EC 1.1.1.75, 2.3.1.37
   Aminoacetone + H+ + NADH <-> 1-Aminopropan-2-ol + NAD+  (cytosol)

16. Homoserine dehydrogenase (NADPH), EC 1.1.1.3
   L-Homoserine + NADP+ <-> L-Aspartate 4-semialdehyde + H+ + NADPH  (cytosol)

17. Dihydrodipicolinate synthase
   L-Aspartate 4-semialdehyde + Pyruvate <-> 2,3-Dihydrodipicolinate + 2 H2O + H+  (cytosol)

18. Dihydrodipicolinate reductase (NADPH), EC 1.3.1.26
   2,3-Dihydrodipicolinate + H+ + NADPH <-> NADP+ + 2,3,4,5-Tetrahydrodipicolinate  (cytosol)

19. DAPDH
   2 H+ + NADPH + Ammonium + 2,3,4,5-Tetrahydrodipicolinate <-> Meso-2,6-Diaminoheptanedioate + NADP+  (cytosol)

20. Diaminopimelate epimerase, EC 5.1.1.7
   LL-2,6-Diaminoheptanedioate <-> Meso-2,6-Diaminoheptanedioate  (cytosol)

21. Homoserine kinase, EC 2.7.1.39
   ATP + L-Homoserine <-> ADP + H+ + O-Phospho-L-homoserine  (cytosol)

22. Threonine synthase, EC 4.2.3.1
   H2O + O-Phospho-L-homoserine <-> Phosphate + L-Threonine  (cytosol)

23. Threonine aldolase, EC 4.1.2.48, 4.1.2.5
   L-Threonine <-> Acetaldehyde + Glycine  (cytosol)

24. L-allo-Threonine Aldolase
   L-Allo-threonine <-> Acetaldehyde + Glycine  (cytosol)

25. 2 methylcitrate dehydratase  mitochondrial
   2 Hydroxybutane 1 2 4 tricarboxylate <-> But 1 ene 1 2 4 tricarboxylate + H2O  (mitochondria)

26. Homoacontinate hydratase  mitochondrial, EC 4.2.1.114, 4.2.1.36
   But 1 ene 1 2 4 tricarboxylate + H2O <-> Homoisocitrate  (mitochondria)

27. Homoisocitrate dehydrogenase, EC 1.1.1.155, 1.1.1.286, 1.1.1.87
   Homoisocitrate + NAD+ <-> H+ + NADH + Oxaloglutarate C7H5O7  (mitochondria)

28. Non enzymatic reaction, EC 1.1.1.286, 1.1.1.87
   H+ + Oxaloglutarate C7H5O7 <-> 2 Oxoadipate + CO2  (mitochondria)

29. Phospho-L-threonine phosphatase (periplasmic), EC 3.1.3
   H2O + L-Threonine O-3-phosphate <-> Phosphate + L-Threonine  (periplasm)

30. Succinyl-diaminopimelate desuccinylase, EC 3.5.1.18
   H2O + N-Succinyl-LL-2,6-diaminoheptanedioate <-> LL-2,6-Diaminoheptanedioate + Succinate  (cytosol)

31. L threonine deaminase  mitochondrial, EC 4.3.1.19
   L-Threonine <-> 2-Oxobutanoate + Ammonium  (mitochondria)

32. 2 Oxobutanoate dehydrogenase
   2-Oxobutanoate + CoA + NAD+ <-> CO2 + NADH + Propanoyl-CoA  (mitochondria)